Core_model_1_0_0_alpha (Subasree514/Flux_Simulations): pentosephosphatepathway(oxidativebranch)
Organism: an organism or community that the file does not name
6 reactions.

reaction | equation | compartment | EC | gene rule | PMID
GLU6PDEHYDROG-RXN:Glucose-6-phosphate 1-dehydrogenase | GLC-6-P + NADP => H+ + NADPH + D-6-P-GLUCONO-DELTA-LACTONE | cytoplasm | 1.1.1.49 | - | -
6PGLUCONOLACT-RXN:NIL | H2O + D-6-P-GLUCONO-DELTA-LACTONE => H+ + D-gluconate 6-phosphate | cytoplasm | 3.1.1.31 | - | -
6PGLUCONDEHYDROG-RXN:Phosphogluconate dehydrogenase (decarboxylating) | D-gluconate 6-phosphate + NADP => RIBULOSE-5P + CARBON-DIOXIDE + NADPH | cytoplasm | 1.1.1.44 | - | -
GLU6PDEHYDROG-RXN:Glucose-6-phosphate 1-dehydrogenase | NADP + GLC-6-P => H+ + NADPH + D-6-P-GLUCONO-DELTA-LACTONE | plastid | 1.1.1.49 | - | -
6PGLUCONOLACT-RXN:NIL | H2O + D-6-P-GLUCONO-DELTA-LACTONE => D-gluconate 6-phosphate + H+ | plastid | 3.1.1.31 | - | -
6PGLUCONDEHYDROG-RXN:Phosphogluconate dehydrogenase (decarboxylating) | NADP + D-gluconate 6-phosphate => RIBULOSE-5P + CARBON-DIOXIDE + NADPH | plastid | 1.1.1.44 | - | -